filtered-Reactions.tbl (DriesClose/Validation-PaRMMoSaHN): acetaldehyde biosynthesis I
Organism: an organism or community that the file does not name
17 reactions and 5 genes.

1. Ethanol:NAD+ oxidoreductase, EC 1.1.1.1
   NAD + Ethanol ⇌ H+ + NADH + Acetaldehyde  (cytosol)
   Genes: KDHFCO_12640

2. Glycerol:NAD+ oxidoreductase, EC 1.1.1.1
   NAD + Glycerol ⇌ H+ + NADH + D-Glyceraldehyde  (cytosol)
   Genes: KDHFCO_01455 or KDHFCO_01865 or KDHFCO_06540 or KDHFCO_10675 or KDHFCO_12640

3. Retinol:NAD+ oxidoreductase, EC 1.1.1.1
   NAD + Retinol ⇌ H+ + NADH + Retinal  (cytosol)
   Genes: KDHFCO_12640

4. Propane-1,3-diol:NAD+ 1-oxidoreductase, EC 1.1.1.1
   H+ + NADH + Propanal ⇌ NAD + Optal  (cytosol)
   Genes: KDHFCO_12640

5. Phenylethylalcohol:NAD+ oxidoreductase, EC 1.1.1.1
   NAD + 2-phenylethanol ⇌ H+ + NADH + alpha-Tolualdehyde  (cytosol)
   Genes: KDHFCO_12640

6. 4-Hydroxyphenylethanol:NAD+ oxidoreductase, EC 1.1.1.1
   NAD + Tyrosol ⇌ H+ + NADH + 4-Hydroxyphenylacetaldehyde  (cytosol)
   Genes: KDHFCO_12640

7. rxn03282, EC 1.1.1.1
   NAD + 5beta-Cholestane-3alpha,7alpha,26-triol ⇌ H+ + NADH + 3alpha,7alpha-Dihydroxy-5beta-cholestan-26-al  (cytosol)
   Genes: KDHFCO_12640

8. 3,4-Dihydroxyphenylethyleneglycol:NAD+ oxidoreductase, EC 1.1.1.1
   NAD + 3,4-Dihydroxyphenylethyleneglycol ⇌ H+ + NADH + 3,4-Dihydroxymandelaldehyde  (cytosol)
   Genes: KDHFCO_12640

9. 3-Methylbutanol:NAD(P) oxidoreductase, EC 1.1.1.1
   NAD + Isoamyl alcohol ⇌ H+ + NADH + 3-Methylbutanal  (cytosol)
   Genes: KDHFCO_12640

10. 1-hydroxymethylnaphthalene:NAD+ oxidoreductase, EC 1.1.1.1
   NAD + 1-Naphthalenemethanol ⇌ H+ + NADH + 1-Naphthaldehyde  (cytosol)
   Genes: KDHFCO_12640

11. (2-naphthyl)methanol:NAD+ oxidoreductase, EC 1.1.1.1
   NAD + (2-Naphthyl)methanol ⇌ H+ + NADH + 2-Naphthaldehyde  (cytosol)
   Genes: KDHFCO_12640

12. Trichloroethanol:NAD+ oxidoreductase, EC 1.1.1.1
   H+ + NADH + Chloral hydrate → H2O + NAD + Trichloroethanol  (cytosol)
   Genes: KDHFCO_12640

13. alcophosphamide:NAD+ oxidoreductase, EC 1.1.1.1
   H+ + NADH + Aldophosphamide ⇌ NAD + Alcophosphamide  (cytosol)
   Genes: KDHFCO_12640

14. 2-phenyl-1,3-propanediol monocarbamate:NAD+ oxidoreductase, EC 1.1.1.1
   NAD + 2-Phenyl-1,3-propanediol monocarbamate ⇌ H+ + NADH + 3-Carbamoyl-2-phenylpropionaldehyde  (cytosol)
   Genes: KDHFCO_12640

15. 4-hydroxy-5-phenyltetrahydro-1,3-oxazin-2-one:NAD+ oxidoreductase, EC 1.1.1.1
   NAD + 4-Hydroxy-5-phenyltetrahydro-1,3-oxazin-2-one ⇌ H+ + NADH + 5-Phenyl-1,3-oxazinane-2,4-dione  (cytosol)
   Genes: KDHFCO_12640

16. trans-3-Chloro-2-propene-1-ol:NAD+ oxidoreductase, EC 1.1.1.1
   NAD + trans-3-Chloro-2-propene-1-ol ⇌ H+ + NADH + 3-Chloroallyl aldehyde  (cytosol)
   Genes: KDHFCO_12640

17. cis-3-Chloro-2-propene-1-ol:NAD+ oxidoreductase, EC 1.1.1.1
   NAD + cis-3-Chloro-2-propene-1-ol ⇌ H+ + NADH + cis-3-Chloroallyl aldehyde  (cytosol)
   Genes: KDHFCO_12640

Genes: KDHFCO_12640, KDHFCO_01455, KDHFCO_01865, KDHFCO_06540, KDHFCO_10675